Tryptophan metabolism in Homo sapiens
Subsystem of blankName (saracardoso/Metabolic_Models), a genome-scale metabolic model of Homo sapiens. It holds 14 reactions and 19 genes.

1. MAR03164, EC 4.2.1.17
   crotonyl-CoA + H2O -> (S)-3-hydroxybutyryl-CoA  (mitochondria)
   Genes: HADHA and EHHADH and ECHS1
   Evidence: PMID 1735445, 8012501, 8188243, 13295248

2. MAR03166, EC 1.1.1.35, 1.1.1.211
   (S)-3-hydroxybutyryl-CoA + NAD+ -> acetoacetyl-CoA + H+ + NADH  (mitochondria)
   Genes: HSD17B10 and HADHA and HADH
   Evidence: PMID 10231530, 10329704, 1651711, 1735445, 6773478, 7150615, 8188243, 8687463, 9553139, 8687463, 10231530

3. MAR03885, EC 2.3.1.9
   acetoacetyl-CoA + CoA <-> 2 acetyl-CoA  (mitochondria)
   Genes: ACAT1
   Evidence: PMID 10064897, 10806397, 1121274, 11330060, 15733928, 1679347, 16927236, 17236799, 1735445, 1979337, 3194209, 6131897, 6378901, 7911016, 8241273, 3709573

4. MAR04250
   2-amino-3-carboxymuconate semialdehyde -> H+ + H2O + quinolinate  (cytosol)

5. MAR08091, EC 4.1.1.28
   3-hydroxy-L-kynurenine + H+ -> 3-hydroxykynurenamine + CO2  (cytosol)
   Genes: DDC

6. MAR08092, EC 1.4.3.4
   3-hydroxykynurenamine + O2 -> 4,8-dihydroxyquinoline + H+ + H2O2 + NH3  (cytosol)
   Genes: MAOB or MAOA

7. MAR08563, EC 1.2.1.4, 1.2.1.5
   H2O + indole-3-acetaldehyde + NAD+ -> 2 H+ + indoleacetate + NADH  (mitochondria)
   Genes: ALDH2 or ALDH1B1 or ALDH7A1 Closed in the default model.

8. MAR08564, EC 2.6.1.7
   AKG + kynurenine -> 4-(2-aminophenyl)-2,4-dioxobutanoate + glutamate  (cytosol)
   Genes: AADAT or KYAT3 or KYAT1 Closed in the default model.

9. MAR08565
   4-(2-aminophenyl)-2,4-dioxobutanoate -> 4-hydroxy-2-quinolinecarboxylic acid + H2O  (cytosol) Closed in the default model.

10. MAR08566, EC 1.14.14.1
   H+ + melatonin + NADPH + O2 -> 6-hydroxymelatonin + H2O + NADP+  (cytosol)
   Genes: CYP1B1 or CYP1A1 or CYP1A2 or CYP2C19 Closed in the default model.

11. RE2426C (MAR03119), EC 3.4.21.59
   H2O + melatonin -> 6-hydroxymelatonin + 2 H+  (cytosol)
   Evidence: PMID 12044950 Closed in the default model.

12. RE2439C (MAR03120), EC 2.5.1.18
   4 H+ + 3 melatonin + 4 O2- -> 3 formyl-N-acetyl-5-methoxykynurenamine + 2 H2O  (cytosol)
   Evidence: PMID 12044950

13. RE2601C (MAR03168), EC 3.4.15.1
   H2O + melatonin -> H+ + melatonin radical  (cytosol)
   Evidence: PMID 12044950 Closed in the default model.

14. RE2746C (MAR03255)
   melatonin radical -> cyclic-3-hydroxymelatonin + H+  (cytosol)
   Evidence: PMID 12044950 Closed in the default model.